1042156.0 (lanl/friendlyNets): Riboflavin metabolism
Organism: Clostridium sp. SY8519
9 reactions and 5 genes.
The model file names no subsystems; reactions are grouped by the subsystem or pathway that their identifiers have in BiGG, VMH, KEGG or MetaCyc, so a group may be only a fragment of its pathway.

1. D-ribulose 5-phosphate formate-lyase (L-3,4-dihydroxybutan-2-one 4-phosphate-forming) (rxn05040_c0), EC 4.1.99.12
   D-Ribulose5-phosphate => Formate + 3-4-dihydroxy-2-butanone4-phosphate + H+  (cytosol)
   Genes: BAK47372.1

2. 5-amino-6-(D-ribitylamino)uracil butanedionetransferase (rxn03080_c0), EC 2.5.1.78
   4--1-D-Ribitylamino-5-aminouracil + 3-4-dihydroxy-2-butanone4-phosphate => 6-7-Dimethyl-8--1-D-ribityllumazine + 2 H2O + Phosphate + H+  (cytosol)
   Genes: BAK47373.1

3. 6,7-Dimethyl-8-(1-D-ribityl)lumazine:6,7-dimethyl-8-(1-D-ribityl)lumazine 2,3-butanediyltransferase (rxn00048_c0), EC 2.5.1.9
   H+ + 2 6-7-Dimethyl-8--1-D-ribityllumazine => Riboflavin + 4--1-D-Ribitylamino-5-aminouracil  (cytosol)
   Genes: BAK47371.1

4. ATP:riboflavin 5'-phosphotransferase (rxn00392_c0), EC 2.7.1.26
   Riboflavin + ATP => FMN + ADP + H+  (cytosol)
   Genes: BAK48300.1

5. ATP:FMN adenylyltransferase (rxn00122_c0), EC 2.7.7.2
   ATP + FMN => PPi + FAD  (cytosol)
   Genes: BAK48300.1

6. GTP 7,8-8,9-dihydrolase (diphosphate-forming) (rxn00300_c0), EC 3.5.4.25
   3 H2O + GTP => 2,5-Diamino-6-(5'-phosphoribosylamino)-4-pyrimidineone + PPi + Formate + 3 H+  (cytosol)
   Genes: BAK47372.1

7. 2,5-Diamino-6-hydroxy-4-(5-phosphoribosylamino)-pyrimidine 2-aminohydrolase (rxn02475_c0), EC 3.5.4.26
   H2O + H+ + 2,5-Diamino-6-(5'-phosphoribosylamino)-4-pyrimidineone => 5-Amino-6--5-phosphoribosylaminouracil + NH3  (cytosol)
   Genes: BAK47370.1

8. 5-amino-6-(5-phosphoribitylamino)uracil:NADP+ 1'-oxidoreductase (rxn02474_c0), EC 1.1.1.193
   5-Amino-6--5-phosphoribitylaminouracil + NADP <=> NADPH + H+ + 5-Amino-6--5-phosphoribosylaminouracil  (cytosol)
   Genes: BAK47370.1

9. 2,5-diamino-6-ribitylamino-4(3H)-pyrimidinone 5'-phosphate deaminase (rxn10506_c0), EC 3.5.4.-
   2,5-diamino-6-ribitylamino-4(3H)-pyrimidinone 5'-phosphate + H2O + H+ => NH3 + 5-Amino-6--5-phosphoribitylaminouracil  (cytosol)
   Genes: BAK47370.1

Genes: BAK47372.1, BAK48300.1, BAK47373.1, BAK47371.1, BAK47370.1